Carotenoid biosynthesis in an organism or community that the file does not name
Subsystem of TBepi3207 (celawson87/reverseEcology), a genome-scale metabolic model of an organism or community that the file does not name. It holds 3 reactions and 1 gene.
The model file names no subsystems; reactions are grouped by the subsystem or pathway that their identifiers have in BiGG, VMH, KEGG or MetaCyc, so a group may be only a fragment of its pathway.

reaction | equation | compartment | EC | gene rule | PMID
rxn01489_c: Geranylgeranyl-diphosphate:geranylgeranyl-diphosphate | 2 Geranylgeranyl diphosphate -> PPi + Prephytoene diphosphate | cytosol | 2.5.1.32, 2.5.1.99 | TBepi3207_CDS_1232 | -
rxn05031_c: prephytoene diphosphate:geranylgeranyl-diphosphate | Prephytoene diphosphate -> PPi + Phytoene | cytosol | 2.5.1.32 | TBepi3207_CDS_1232 | -
rxn02945_c: prephytoene diphosphate:geranylgeranyl-diphosphate | Prephytoene diphosphate -> PPi + 15-cis-Phytoene | cytosol | 2.5.1.32 | TBepi3207_CDS_1232 | -